Cardiolipin Biosynthesis CL(16:0/19:0/20:0/a-21:0) (SMP0206827)

Organism: Homo sapiens
Category: Metabolite Pathway / Metabolic

Description
Cardiolipin (CL) is an important component of the inner mitochondrial membrane where it constitutes about 20% of the total lipid composition. It is essential for the optimal function of numerous enzymes that are involved in mitochondrial energy metabolism (Wikipedia). Cardiolipin biosynthesis occurs mainly in the mitochondria, but there also exists an alternative synthesis route for CDP-diacylglycerol that takes place in the endoplasmic reticulum. This second route may supplement this pathway. All membrane-localized enzymes are coloured dark green in the image. First, dihydroxyacetone phosphate (or glycerone phosphate) from glycolysis is used by the cytosolic enzyme glycerol-3-phosphate dehydrogenase [NAD(+)] to synthesize sn-glycerol 3-phosphate. Second, the mitochondrial outer membrane enzyme glycerol-3-phosphate acyltransferase esterifies an acyl-group to the sn-1 position of sn-glycerol 3-phosphate to form 1-acyl-sn-glycerol 3-phosphate (lysophosphatidic acid or LPA). Third, the enzyme 1-acyl-sn-glycerol-3-phosphate acyltransferase converts LPA into phosphatidic acid (PA or 1,2-diacyl-sn-glycerol 3-phosphate) by esterifying an acyl-group to the sn-2 position of the glycerol backbone. PA is then transferred to the inner mitochondrial membrane to continue cardiolipin synthesis. Fourth, magnesium-dependent phosphatidate cytidylyltransferase catalyzes the conversion of PA into CDP-diacylglycerol. Fifth, CDP-diacylglycerol--glycerol-3-phosphate 3-phosphatidyltransferase synthesizes phosphatidylglycerophosphate (PGP). Sixth, phosphatidylglycerophosphatase and protein-tyrosine phosphatase dephosphorylates PGP to form phosphatidylglycerol (PG). Last, cardiolipin synthase catalyzes the synthesis of cardiolipin by transferring a phosphatidyl group from a second CDP-diacylglycerol to PG. It requires a divalent metal cation cofactor.

References
PMID 16678169, PMID 21173190, PMID 22409430, PMID 18238778, PMID 16460752, PMID 24549054, PMID 7772607, PMID 14702039, PMID 17974005